Micromonas_commoda_SEED_model (dengxiao01/model_contorl): Vitamin B6 metabolism
Organism: Micromonas commoda
14 reactions and 3 genes.
The model file names no subsystems; reactions are grouped by the subsystem or pathway that their identifiers have in BiGG, VMH, KEGG or MetaCyc, so a group may be only a fragment of its pathway.

1. Pyridoxine:NADP+ 4-oxidoreductase (rxn01249_c0), EC 1.1.1.65
   NADP + Pyridoxol ⇌ NADPH + H+ + Pyridoxal  (cytosol_0)
   Genes: 102447

2. pyridoxal-5'-phosphate phosphohydrolase (rxn00123_c0), EC 3.1.3.74
   H2O + Pyridoxal phosphate ⇌ Phosphate + Pyridoxal  (cytosol_0)
   Genes: unknown gene

3. ATP:pyridoxal 5'-phosphotransferase (rxn00124_c0), EC 2.7.1.35
   ATP + Pyridoxal → ADP + Pyridoxal phosphate + H+  (cytosol_0)
   Genes: 96376

4. Pyridoxamine:pyruvate aminotransferase (rxn01253_c0), EC 2.6.1.30
   Pyruvate + PM ⇌ L-Alanine + Pyridoxal  (cytosol_0)
   Genes: unknown gene

5. Pyridoxine:NADP+ 4-oxidoreductase (rxn01249_d0), EC 1.1.1.65
   NADP + Pyridoxol ⇌ NADPH + H+ + Pyridoxal  (stroma_0)
   Genes: 102447

6. ATP:pyridoxal 5'-phosphotransferase (rxn00124_d0), EC 2.7.1.35
   ATP + Pyridoxal → ADP + Pyridoxal phosphate + H+  (stroma_0)
   Genes: 96376

7. ATP pyridoxine 5 phosphotransferase (rxn01396_c0), EC 2.7.1.-, 2.7.1.35
   ATP + Pyridoxol → ADP + H+ + Pyridoxine phosphate  (cytosol_0)
   Genes: 96376

8. Pyridoxine 5-phosphate:oxygen oxidoreductase (deaminating) (rxn00209_c0), EC 1.4.3.5
   O2 + Pyridoxine phosphate → Pyridoxal phosphate + H2O2  (cytosol_0)
   Genes: 62834

9. ATP pyridoxine 5 phosphotransferase d0 (rxn01396_d0), EC 2.7.1.-, 2.7.1.35
   ATP + Pyridoxol → ADP + H+ + Pyridoxine phosphate  (stroma_0)
   Genes: 96376

10. Pyridoxine 5-phosphate:oxygen oxidoreductase (deaminating) (rxn00209_d0), EC 1.4.3.5
   O2 + Pyridoxine phosphate → Pyridoxal phosphate + H2O2  (stroma_0)
   Genes: 62834

11. ATP:pyridoxal 5'-phosphotransferase (rxn01807_c0), EC 2.7.1.35
   ATP + PM → ADP + H+ + Pyridoxamine phosphate  (cytosol_0)
   Genes: 96376

12. Pyridoxamine-5'-phosphate:oxygen oxidoreductase (deaminating) (rxn00208_c0), EC 1.4.3.5
   H2O + O2 + Pyridoxamine phosphate → NH3 + Pyridoxal phosphate + H2O2  (cytosol_0)
   Genes: 62834

13. ATP:pyridoxal 5'-phosphotransferase (rxn01807_d0), EC 2.7.1.35
   ATP + PM → ADP + H+ + Pyridoxamine phosphate  (stroma_0)
   Genes: 96376

14. Pyridoxamine-5'-phosphate:oxygen oxidoreductase (deaminating) (rxn00208_d0), EC 1.4.3.5
   H2O + O2 + Pyridoxamine phosphate → NH3 + Pyridoxal phosphate + H2O2  (stroma_0)
   Genes: 62834